One subsystem of AGORA2 Streptococcus agalactiae GB00986, a genome-scale metabolic model of Streptococcus agalactiae GB00986, version 2.01: 8 reactions and 8 genes.

reaction | equation | compartment | EC | gene rule | PMID
Alanine Racemase | L-alanine ⇌ D-alanine | cytosol | 5.1.1.1 | 1154967.3.607.peg | -
D-alanine--D-alanine ligase (EC 6.3.2.4) | 2 D-alanine + ATP → ADP + D-Alanyl-D-alanine + H+ + phosphate | cytosol | 6.3.2.4 | - | -
N-Acetyl-L-Aspartate Amidohydrolase | N-acetyl-L-aspartate(2-) + H2O → Acetate + L-aspartate | cytosol | 3.5.1.15 | SAG0376_RS117135 | -
argininosuccinate synthase, reversible | L-aspartate + ATP + L-citrulline ⇌ AMP + N(omega)-(L-Arginino)succinate + H+ + Diphosphate | cytosol | 6.3.4.5 | 1154967.3.306_23.peg | -
Argininosuccinate Lyase | N(omega)-(L-Arginino)succinate ⇌ L-arginine + Fumarate | cytosol | 4.3.2.1 | 1154967.3.1915_25.peg or 1154967.3.307_26.peg | -
asparagine synthetase | L-aspartate + ATP + Ammonium → AMP + L-asparagine + H+ + Diphosphate | cytosol | 6.3.1.1 | 1154967.3.764.peg | -
L-Asparagine Amidohydrolase / Cyanoamino Acid Metabolism / Nitrogen Metabolism Ec:3.5.1.1 Ec:3.5.1.38 | L-asparagine + H2O → L-aspartate + Ammonium | cytosol | 3.5.1.38 | 1154967.3.602_15.peg | -
Aspartate Transaminase | 2-Oxoglutarate + L-aspartate ⇌ L-glutamate + Oxaloacetate | cytosol | 2.6.1.1 | 1154967.3.38.peg | -

Genes: 1154967.3.607.peg, 1154967.3.1915_25.peg, 1154967.3.307_26.peg, 1154967.3.306_23.peg, 1154967.3.764.peg, 1154967.3.38.peg, SAG0376_RS117135, 1154967.3.602_15.peg

Subsystem: Alanine and aspartate metabolism